160404.0 (lanl/friendlyNets): Pyrimidine metabolism
Organism: Anaerotignum lactatifermentans
64 reactions and 41 genes.
The model file names no subsystems; reactions are grouped by the subsystem or pathway that their identifiers have in BiGG, VMH, KEGG or MetaCyc, so a group may be only a fragment of its pathway.

1. ATP:CMP phosphotransferase, EC 2.7.4.14, 2.7.4.25
   ATP + CMP + H+ <=> ADP + CDP  (cytosol)
   Genes: SHK12436.1 or SHK32760.1 or SHJ95149.1 or SHK12510.1

2. ATP:CDP phosphotransferase, EC 2.7.4.6
   ATP + CDP => ADP + CTP  (cytosol)

3. 2'-Deoxyuridine 5'-triphosphate:oxydized-thioredoxin 2'-oxidoreductase, EC 1.17.4.2
   trdrd + CTP => trdox + H2O + dCTP  (cytosol)
   Genes: SHJ81157.1 or SHK17710.1

4. dCTP:cytidine 5'-phosphotransferase, EC 2.7.1.48
   dCTP + Cytidine <=> CMP + H+ + dCDP  (cytosol)
   Genes: SHK41724.1 or SHJ80130.1

5. ATP:dCMP phosphotransferase, EC 2.7.4.14, 2.7.4.25
   dCMP + ATP + H+ <=> dCDP + ADP  (cytosol)
   Genes: SHK12436.1 or SHK32760.1 or SHJ95149.1 or SHK12510.1

6. dCTP:uridine 5'-phosphotransferase, EC 2.7.1.48
   Uridine + dCTP <=> H+ + UMP + dCDP  (cytosol)
   Genes: SHK41724.1 or SHJ80130.1

7. dATP:uridine 5'-phosphotransferase, EC 2.7.1.48
   dATP + Uridine <=> dADP + H+ + UMP  (cytosol)
   Genes: SHK41724.1 or SHJ80130.1

8. Uridine 5'-monophosphate phosphohydrolase, EC 3.1.3.5
   H2O + UMP => Phosphate + Uridine  (cytosol)
   Genes: SHK94115.1 or SHJ55603.1

9. dTTP:uridine 5'-phosphotransferase, EC 2.7.1.48
   Uridine + TTP => H+ + UMP + dTDP  (cytosol)
   Genes: SHK41724.1 or SHJ80130.1

10. dGTP:uridine 5'-phosphotransferase, EC 2.7.1.48
   dGTP + Uridine <=> H+ + UMP + dGDP  (cytosol)
   Genes: SHK41724.1 or SHJ80130.1

11. ATP:UMP phosphotransferase, EC 2.7.4.14, 2.7.4.22, 2.7.4.4
   ATP + H+ + UMP <=> ADP + UDP  (cytosol)
   Genes: SHK93819.1

12. dUTP:uridine 5'-phosphotransferase, EC 2.7.1.48
   Uridine + dUTP <=> H+ + UMP + dUDP  (cytosol)
   Genes: SHK41724.1 or SHJ80130.1

13. ITP:uridine 5'-phosphotransferase, EC 2.7.1.48
   ITP + Uridine <=> H+ + IDP + UMP  (cytosol)
   Genes: SHK41724.1

14. ITP:cytidine 5'-phosphotransferase, EC 2.7.1.48
   ITP + Cytidine <=> IDP + CMP + H+  (cytosol)
   Genes: SHK41724.1

15. dUTP:cytidine 5'-phosphotransferase, EC 2.7.1.48
   dUTP + Cytidine <=> dUDP + CMP + H+  (cytosol)
   Genes: SHK41724.1 or SHJ80130.1

16. ATP:dUMP phosphotransferase, EC 2.7.4.4, 2.7.4.9
   ATP + H+ + dUMP <=> ADP + dUDP  (cytosol)
   Genes: SHJ58985.1

17. dGTP:cytidine 5'-phosphotransferase, EC 2.7.1.48
   dGTP + Cytidine <=> CMP + H+ + dGDP  (cytosol)
   Genes: SHK41724.1 or SHJ80130.1

18. ATP:dTMP phosphotransferase, EC 2.7.4.12, 2.7.4.13, 2.7.4.9
   ATP + H+ + dTMP <=> ADP + dTDP  (cytosol)
   Genes: SHJ58985.1

19. ATP:dTDP phosphotransferase, EC 2.7.4.6
   ATP + dTDP => ADP + TTP  (cytosol)

20. dTTP:cytidine 5'-phosphotransferase, EC 2.7.1.48
   TTP + Cytidine => CMP + H+ + dTDP  (cytosol)
   Genes: SHK41724.1 or SHJ80130.1

21. UTP:uridine 5'-phosphotransferase, EC 2.7.1.48
   UTP + Uridine => UDP + H+ + UMP  (cytosol)
   Genes: SHK41724.1 or SHJ80130.1

22. Uridine ribohydrolase, EC 3.2.2.3, 3.2.2.8
   H2O + Uridine <=> Uracil + D-Ribose  (cytosol)
   Genes: SHK61541.1

23. 5,6-Dihydrouracil:NAD+ oxidoreductase, EC 1.3.1.1
   Hydrouracil + NAD <=> Uracil + NADH + H+  (cytosol)
   Genes: SHJ93605.1

24. UMP:diphosphate phospho-alpha-D-ribosyltransferase, EC 2.4.2.9
   Uracil + PRPP => PPi + H+ + UMP  (cytosol)
   Genes: SHJ56320.1

25. Uridine:phosphate alpha-D-ribosyltransferase, EC 2.4.2.2, 2.4.2.3
   Phosphate + Uridine <=> Uracil + Ribose 1-phosphate  (cytosol)
   Genes: SHL37883.1

26. deoxyuridine:orthophosphate 2-deoxy-D-ribosyltransferase, EC 2.4.2.1, 2.4.2.23, 2.4.2.3
   Phosphate + Deoxyuridine <=> Uracil + deoxyribose-1-phosphate  (cytosol)
   Genes: SHL25870.1 or SHL37883.1

27. thymidine:phosphate deoxy-alpha-D-ribosyltransferase, EC 2.4.2.2, 2.4.2.4
   Thymidine + Phosphate <=> Thymine + deoxyribose-1-phosphate  (cytosol)
   Genes: SHL37883.1

28. Cytidine:orthophosphate alpha-D-ribosyltransferase, EC 2.4.2.2
   Phosphate + Cytidine <=> Cytosine + Ribose 1-phosphate  (cytosol)
   Genes: SHL37883.1

29. Cytidine ribohydrolase, EC 3.2.2.3, 3.2.2.8
   H2O + Cytidine <=> D-Ribose + Cytosine  (cytosol)
   Genes: SHK61541.1

30. GTP:uridine 5'-phosphotransferase, EC 2.7.1.48
   GTP + Uridine => GDP + H+ + UMP  (cytosol)
   Genes: SHK41724.1

31. ATP:uridine 5'-phosphotransferase, EC 2.7.1.48
   ATP + Uridine => ADP + H+ + UMP  (cytosol)
   Genes: SHK41724.1

32. dATP:cytidine 5'-phosphotransferase, EC 2.7.1.48
   dATP + Cytidine <=> CMP + H+ + dADP  (cytosol)
   Genes: SHK41724.1 or SHJ80130.1

33. NADPH:oxidized-thioredoxin oxidoreductase, EC 1.6.4.5, 1.8.1.9
   NADPH + H+ + trdox <=> NADP + trdrd  (cytosol)
   Genes: SHJ74519.1

34. 2'-Deoxyuridine 5'-triphosphate:oxydized-thioredoxin 2'-oxidoreductase, EC 1.17.4.2
   UTP + trdrd => H2O + dUTP + trdox  (cytosol)
   Genes: SHJ81157.1 or SHK17710.1

35. dUTP nucleotidohydrolase, EC 3.6.1.19, 3.6.1.23
   H2O + dUTP => PPi + 2 H+ + dUMP  (cytosol)
   Genes: SHJ81083.1

36. 2'-Deoxyuridine 5'-monophosphate phosphohydrolase, EC 3.1.3.5
   H2O + dUMP => Phosphate + Deoxyuridine  (cytosol)
   Genes: SHK94115.1 or SHJ55603.1

37. ATP:deoxyuridine 5'-phosphotransferase, EC 2.7.1.21
   Deoxyuridine + ATP => ADP + H+ + dUMP  (cytosol)
   Genes: SHJ85953.1

38. 5,10-Methylenetetrahydrofolate:dUMP C-methyltransferase, EC 2.1.1.45
   5-10-Methylenetetrahydrofolate + dUMP => dTMP + Dihydrofolate  (cytosol)
   Genes: SHK95781.1

39. Thymidylate 5'-phosphohydrolase, EC 3.1.3.35, 3.1.3.5
   dTMP + H2O => Phosphate + Thymidine  (cytosol)
   Genes: SHK94115.1 or SHJ55603.1

40. ATP:thymidine 5'-phosphotransferase, EC 2.7.1.21
   ATP + Thymidine => ADP + H+ + dTMP  (cytosol)
   Genes: SHJ85953.1

41. CTP diphosphohydrolase (diphosphate-forming), EC 3.6.1.-, 3.6.1.65, 3.6.1.8
   H2O + CTP => PPi + CMP + 2 H+  (cytosol)
   Genes: SHJ81418.1

42. 2'-Deoxycytidine 5'-monophosphate phosphohydrolase, EC 3.1.3.-, 3.1.3.5
   H2O + dCMP => Deoxycytidine + Phosphate  (cytosol)
   Genes: SHK94115.1 or SHJ55603.1

43. Deoxycytidine aminohydrolase, EC 3.5.4.14, 3.5.4.5
   H2O + H+ + Deoxycytidine => NH3 + Deoxyuridine  (cytosol)
   Genes: SHK01280.1 or SHK26063.1

44. dCMP aminohydrolase, EC 3.5.4.12
   H2O + H+ + dCMP => dUMP + NH3  (cytosol)
   Genes: SHL00490.1

45. (S)-Dihydroorotate amidohydrolase, EC 3.5.2.3
   S-Dihydroorotate + H2O <=> N-Carbamoyl-L-aspartate + H+  (cytosol)
   Genes: SHK71658.1 or SHL05831.1

46. Cytidine-5'-monophosphate phosphohydrolase, EC 3.1.3.5, 3.1.3.91
   H2O + CMP => Phosphate + Cytidine  (cytosol)
   Genes: SHK94115.1 or SHJ55603.1

47. GTP:cytidine 5'-phosphotransferase, EC 2.7.1.-, 2.7.1.48
   GTP + Cytidine => GDP + CMP + H+  (cytosol)
   Genes: SHK41724.1

48. ATP:cytidine 5'-phosphotransferase, EC 2.7.1.-, 2.7.1.213, 2.7.1.48
   ATP + Cytidine => ADP + CMP + H+  (cytosol)
   Genes: SHK41724.1

49. UTP:cytidine 5'-phosphotransferase, EC 2.7.1.48
   UTP + Cytidine => UDP + CMP + H+  (cytosol)
   Genes: SHK41724.1

50. Cytidine aminohydrolase, EC 3.5.4.5
   H2O + H+ + Cytidine => NH3 + Uridine  (cytosol)
   Genes: SHK01280.1 or SHK26063.1

51. P1,P4-bis(5'-uridyl)-tetraphosphate uridylohydrolase, EC 3.6.1.17
   UppppU + H2O => UTP + H+ + UMP  (cytosol)
   Genes: SHJ79822.1

52. Uridine triphosphate pyrophosphohydrolase, EC 3.6.1.19, 3.6.1.8
   H2O + UTP => PPi + 2 H+ + UMP  (cytosol)
   Genes: SHJ81418.1

53. UTP:L-glutamine amido-ligase (ADP-forming), EC 6.3.4.2
   H2O + ATP + L-Glutamine + UTP => ADP + Phosphate + L-Glutamate + CTP + 2 H+  (cytosol)
   Genes: SHK50446.1

54. UTP:ammonia ligase(ADP-forming), EC 6.3.4.2
   ATP + NH3 + UTP => ADP + Phosphate + CTP + 2 H+  (cytosol)
   Genes: SHK50446.1

55. hydrogen-carbonate:L-glutamine amido-ligase (ADP-forming, carbamate-phosphorylating), EC 6.3.5.5
   H2O + 2 ATP + L-Glutamine + H2CO3 => 2 ADP + Phosphate + L-Glutamate + 2 H+ + Carbamoylphosphate  (cytosol)
   Genes: (SHK71620.1 or SHK50527.1) and SHK50490.1

56. Carbamoyl-phosphate:L-aspartate carbamoyltransferase, EC 2.1.3.2
   L-Aspartate + Carbamoylphosphate => Phosphate + H+ + N-Carbamoyl-L-aspartate  (cytosol)
   Genes: SHK71423.1 or SHL05875.1 or SHK71387.1

57. (S)-dihydroorotate:NAD+ oxidoreductase, EC 1.3.1.14, 1.3.3.2
   NAD + S-Dihydroorotate <=> NADH + H+ + Orotate  (cytosol)
   Genes: SHK71584.1 or SHK71542.1

58. Orotidine-5'-phosphate:diphosphate phospho-alpha-D-ribosyl-transferase, EC 2.4.2.10
   Orotate + PRPP => PPi + H+ + Orotidylic acid  (cytosol)
   Genes: SHK71466.1

59. orotidine-5'-phosphate carboxy-lyase (UMP-forming), EC 4.1.1.23
   Orotidylic acid + H+ => UMP + CO2  (cytosol)
   Genes: SHK71501.1

60. 5,6-Dihydrouracil amidohydrolase, EC 3.5.2.2
   H2O + Hydrouracil => H+ + 3-Ureidopropanoate  (cytosol)
   Genes: SHJ93685.1

61. N-Carbamoyl-beta-alanine amidohydrolase, EC 3.5.1.6
   3-Ureidopropanoate + H2O + 2 H+ => CO2 + NH3 + beta-Alanine  (cytosol)
   Genes: SHJ93729.1

62. 5,6-Dihydrothymine amidohydrolase, EC 3.5.2.2
   Dihydrothymine + H2O => H+ + 3-Ureidoisobutyrate  (cytosol)
   Genes: SHJ93685.1

63. 3-Ureidoisobutyrate amidohydrolase, EC 3.5.1.6
   3-Ureidoisobutyrate + H2O + 2 H+ => 3-Aminoisobutanoate + CO2 + NH3  (cytosol)
   Genes: SHJ93729.1

64. ATP:UDP phosphotransferase, EC 2.7.4.6
   ATP + UDP => ADP + UTP  (cytosol)